Arginine and proline metabolism in Escherichia coli KTE166
Subsystem of AGORA2 Escherichia coli KTE166, a genome-scale metabolic model of Escherichia coli KTE166, version 2.01. It holds 46 reactions and 67 genes.

- 1-Pyrroline-4-hydroxy-2-carboxylate + H2O + H+ <=> 2,5-Dioxopentanoate + Ammonium in the cytosol. 1-Pyrroline-4-hydroxy-2-carboxylate aminohydrolase (decyclizing) (EC 3.5.4.22), encoded by WKI_RS20010.
- 5-Deoxyadenosine + H2O => 5-deoxyribose + Adenine in the cytosol. 5-deoxyadenosine nuclosidase, no gene assigned.
- trans-Aconitate + S-Adenosyl-L-methionine => E-3-carboxy-2-pentenedioate 6-methyl ester + S-Adenosyl-L-homocysteine in the cytosol. Trans-aconitate methyltransferase (EC 2.1.1.144), encoded by WKI_RS14370 or WP_001286581.1.
- S-Adenosyl-L-methionine + [Myeline basic protein] L-arginine <=> S-Adenosyl-L-homocysteine + H+ + [Myeline basic protein] N(omega)-methyl-L-arginine in the cytosol. S-Adenosyl-L-methionine:[myelin-basic-protein]-arginine N-omega methyltransferase, encoded by WP_000095999.1.
- N(2)-acetyl-L-ornithine + 2-Oxoglutarate <=> 2-acetamido-5-oxopentanoate + L-glutamate in the cytosol. acetylornithine transaminase (EC 2.6.1.11), encoded by 1169397.3.4233_7.peg.
- ATP + L-glutamate => ADP + L-Glutamate 5-phosphate in the cytosol. glutamate 5-kinase (EC 2.7.2.11), encoded by 1169397.3.394.peg.
- L-Glutamate 5-phosphate + H+ + NADPH <=> L-Glutamate 5-semialdehyde + NADP+ + phosphate in the cytosol. Glutamate-5-semialdehyde dehydrogenase, reversible (EC 1.2.1.41), encoded by 1169397.3.395.peg.
- N(2)-acetyl-L-ornithine + L-glutamate <=> N-acetyl-L-glutamate(2-) + Ornithine in the cytosol. ornithine transacetylase (EC 2.3.1.35), encoded by 1169397.3.4232_17.peg.
- N-acetyl-L-glutamate(2-) + ATP => N-acetyl-L-gamma-glutamyl phosphate(3-) + ADP in the cytosol. acetylglutamate kinase (EC 2.7.2.8), encoded by (WP_001295507.1 or WKI_RS02305) or (WKI_RS02305 or WP_001295507.1).
- 4-Aminobutanoate + L-arginine <=> 4-Guanidinobutanoate + Ornithine in the cytosol. L-Arginine:glycine amidinotransferase, encoded by WKI_RS09830 or WKI_RS17850 or WKI_RS02365 or WKI_RS21755.
- 4-Guanidinobutanoate + H2O <=> 4-Aminobutanoate + Urea in the cytosol. 4-Guanidinobutanoate amidinohydrolase, encoded by WP_001299008.1 or WKI_RS20345.
- S-Adenosyl-L-methionine + H+ => S-Adenosylmethioninamine + CO2 in the cytosol. Adenosylmethionine Decarboxylase (EC 4.1.1.50), encoded by WKI_RS21245.
- Allophanate + H2O + 3 H+ => 2 CO2 + 2 Ammonium in the cytosol. allophanate hydrolase (EC 3.5.1.54), encoded by WKI_RS18465 and WKI_RS18470.
- 4-Guanidinobutanamide + H2O => 4-Guanidinobutanoate + Ammonium in the cytosol. amidase (EC 3.5.1.4), encoded by WKI_RS20685.
- H2O + 2-Phenylacetamide => Ammonium + phenylacetate in the cytosol. amidase (EC 3.5.1.4), encoded by WKI_RS20685.
- Acetamide + H2O => Acetate + Ammonium in the cytosol. amidase (EC 3.5.1.4), encoded by WKI_RS20685.
- Acrylamide + H2O => acrylate + Ammonium in the cytosol. amidase (EC 3.5.1.4), encoded by WKI_RS20685.
- L-arginine + H+ => agmatinium(2+) + CO2 in the cytosol. arginine decarboxylase (EC 4.1.1.19), encoded by WKI_RS01480 or WKI_RS07535 or (WP_001295380.1 or WP_000978682.1).
- agmatinium(2+) + H2O => Putrescine + Urea in the cytosol. agmatinase (EC 3.5.3.11), encoded by WP_000105566.1 or WKI_RS07545.
- Putrescine + Spermidine <=> trimethylenediaminium + Homospermidine in the cytosol. Spermidine:putrescine 4-aminobutyltransferase, encoded by WKI_RS02400 or WP_001297633.1.
- 2 Putrescine <=> Homospermidine + Ammonium in the cytosol. Putrescine:putrescine 4-aminobutyltransferase (ammonia-forming), encoded by WP_001297633.1 or WKI_RS02400.
- 2-Oxoglutarate + Putrescine => 4-Aminobutanal + L-glutamate in the cytosol. Putrescine Transaminase (EC 2.6.1.29), encoded by WP_001297164.1 or WKI_RS06785.
- L-arginine <=> D-arginine in the cytosol. Arginine racemase, encoded by WKI_RS02870 or WKI_RS10320.
- L-arginine + Succinyl-CoA => CoA + H+ + N2-Succinyl-L-arginine in the cytosol. Arginine succinyltransferase (EC 2.3.1.109), encoded by WKI_RS13175 or WP_000989414.1.
- 2 H2O + 2 H+ + N2-Succinyl-L-arginine => CO2 + 2 Ammonium + N2-Succinyl-L-ornithine in the cytosol. Succinylarginine dihydrolase (EC 2.6.1.69), encoded by WKI_RS13185 or WP_000995005.1.
- 2-Oxoglutarate + N2-Succinyl-L-ornithine => L-glutamate + N2-Succinyl-L-glutamate 5-semialdehyde in the cytosol. Succinylornithine transaminase (EC 2.6.1.81), encoded by WKI_RS13170.
- H2O + NAD+ + N2-Succinyl-L-glutamate 5-semialdehyde => 2 H+ + NADH + N2-Succinyl-L-glutamate in the cytosol. Succinylglutamic semialdehyde dehydrogenase (EC 1.2.1.71), encoded by WKI_RS13180.
- H2O + N2-Succinyl-L-glutamate => L-glutamate + Succinate in the cytosol. Succinylglutamate desuccinylase (EC 3.5.1.96), encoded by (WKI_RS13190 or WP_000368492.1) or (WP_000368492.1 or WKI_RS13190).
- ATP + CO2 + Ammonium => ADP + Carbamoyl phosphate + 2 H+ in the cytosol. Carbamate kinase, encoded by WP_000661649.1 or WKI_RS19515 or WP_001774766.1 or WKI_RS20405.
- N(2)-acetyl-L-ornithine + Carbamoyl phosphate => N-Acetyl-L-citrulline + phosphate in the cytosol. N-acetylornithine carbamoyltransferase (EC 2.1.3.9), encoded by WKI_RS07555 or WP_000098614.1 or WP_000087298.1 or WKI_RS09825.
- creatinine + H2O + H+ <=> N-Methylhydantoin + Ammonium in the cytosol. Creatinine iminohydrolase, encoded by WKI_RS15740 or WP_001176295.1.
- 2-Oxoglutarate + erythro-4-hydroxy-L-glutamate(1-) => 4-hydroxy-2-oxoglutarate(2-) + L-glutamate in the cytosol. L-Erythro-4-Hydroxyglutamate:2-Oxoglutarate Aminotransferase (EC 2.6.1.1), encoded by WKI_RS17330.
- 4-hydroxy-2-oxoglutarate(2-) <=> glyoxylate + Pyruvate in the cytosol. 2-dehydro-3-deoxy-phosphogluconate aldolase (EC 4.1.2.14), encoded by (WKI_RS12665 and WKI_RS12665) or WKI_RS12665.
- gamma-glutamyl-gamma-butyraldehyde + H2O + NADP+ <=> gamma-glutamyl-gamma aminobutyric acid + 2 H+ + NADPH in the cytosol. gamma-glutamyl-gamma aminobutyric acid dehydrogenase (EC 1.2.1.-), encoded by WKI_RS15620 or (WP_000799956.1 or WKI_RS04915 or WP_001289162.1).
- gamma-glutamyl-gamma-butyraldehyde + H2O + NAD+ <=> gamma-glutamyl-gamma aminobutyric acid + 2 H+ + NADH in the cytosol. Gamma-glutamyl-gamma aminobutyric acid dehydrogenase, NAD (EC 1.2.1.-), encoded by WKI_RS15620 or (WP_000799956.1 or WP_001289162.1 or WKI_RS04915).
- 5-Methylthioadenosine + H2O => 5-Methylthio-D-ribose + Adenine in the cytosol. methylthioadenosine nucleosidase (EC 3.2.2.16), encoded by WKI_RS21050 and WKI_RS21050.
- 5-Methylthio-D-ribose + ATP => 5-Methylthio-5-deoxy-D-ribose 1-phosphate + ADP + H+ in the cytosol. 5-methylthioribose kinase (EC 2.7.1.100), encoded by WKI_RS00445 or WP_000132327.1.
- 5-Methylthio-5-deoxy-D-ribose 1-phosphate <=> 5-Methylthio-5-deoxy-D-ribulose 1-phosphate in the cytosol. 5-Methylthioribose-1-Phosphate Isomerase (EC 5.3.1.23), encoded by WKI_RS00440 or WP_001022014.1.
- NADP+ + L-proline <=> 1-Pyrroline-5-carboxylate + 2 H+ + NADPH in the cytosol. L-ProlineNADP+ 5-oxidoreductase (EC 1.5.1.2), encoded by WP_001295331.1 or WKI_RS20140.
- NAD+ + L-proline => 1-Pyrroline-5-carboxylate + 2 H+ + NADH in the cytosol. L-ProlineNAD+ 5-Oxidoreductase (EC 1.5.1.2, 1.5.99.8), encoded by WKI_RS20140 or WP_001295331.1.
- FAD + L-proline => 1-Pyrroline-5-carboxylate + FADH2 + H+ in the cytosol. Proline Dehydrogenase (EC 1.5.-.-, 1.5.99.8), encoded by WKI_RS16910.
- trans-4-hydroxy-L-proline + FAD <=> L-1-Pyrroline-3-hydroxy-5-carboxylate + FADH2 + H+ in the cytosol. Proline dehydrogenase (trans-4-Hydroxy-L-proline) (EC 1.5.99.8), encoded by WKI_RS16910.
- Glutathionylspermidine + H2O => Reduced glutathione + Spermidine in the cytosol. Glutathionylspermidine amidase (EC 3.5.1.78), encoded by WKI_RS07220.
- ATP + Reduced glutathione + Spermidine => ADP + Glutathionylspermidine + H+ + phosphate in the cytosol. Glutathionylspermidine synthetase (EC 6.3.1.8), encoded by WKI_RS07220.
- Acetyl-CoA + Spermidine => N(1)-acetylspermidinium(2+) + CoA + H+ in the cytosol. Spermidine acetyltransferase (EC 2.3.1.57), encoded by WP_001138581.1 or WKI_RS13980.
- Acetyl-CoA + Spermidine => CoA + H+ + N(8)-acetylspermidinium(2+) in the cytosol. Spermidine acetyltransferase (N8) (EC 2.3.1.57, 2.6.1.29), encoded by WKI_RS13980 or WP_001138581.1.

Genes: WKI_RS20010, WP_001299008.1, WKI_RS20345, WP_001295507.1, WKI_RS02305, WKI_RS07555, WP_000098614.1, WP_000087298.1, WKI_RS09825, WKI_RS14370, WP_001286581.1, 1169397.3.4233_7.peg, WKI_RS21245, WP_000105566.1, WKI_RS07545, WKI_RS18465, WKI_RS18470, WKI_RS20685, WKI_RS09830, WKI_RS17850, WKI_RS02365, WKI_RS21755, WKI_RS01480, WKI_RS07535, WP_001295380.1, WP_000978682.1, WKI_RS02870, WKI_RS10320, WKI_RS13175, WP_000989414.1, WP_000661649.1, WKI_RS19515, WP_001774766.1, WKI_RS20405, WKI_RS15740, WP_001176295.1, WKI_RS12665, WKI_RS17330, 1169397.3.395.peg, WKI_RS15620, WP_000799956.1, WKI_RS04915, WP_001289162.1, 1169397.3.394.peg, WKI_RS07220, WP_000095999.1, WKI_RS21050, WKI_RS00440, WP_001022014.1, WKI_RS00445, WP_000132327.1, 1169397.3.4232_17.peg, WP_001295331.1, WKI_RS20140, WKI_RS16910, WKI_RS02400, WP_001297633.1, WP_001297164.1, WKI_RS06785, WKI_RS13185, WP_000995005.1, WKI_RS13190, WP_000368492.1, WKI_RS13180, WKI_RS13170, WP_001138581.1, WKI_RS13980